One subsystem of Lactobacillus ruminis ATCC 25644 (Tjmoutinho/Lactobacillus), a genome-scale metabolic model of Ligilactobacillus ruminis ATCC 25644: 4 reactions and 4 genes.
The model file names no subsystems; reactions are grouped by the subsystem or pathway that their identifiers have in BiGG, VMH, KEGG or MetaCyc, so a group may be only a fragment of its pathway.

1. Sedoheptulose 1,7-bisphosphate D-glyceraldehyde-3-phosphate-lyase, EC 4.1.2.-, 4.1.2.13
   Sedoheptulose 1,7-bisphosphate <-> Glycerone-phosphate + D-Erythrose4-phosphate  (cytosol)
   Genes: 525362_._3_._peg_._399

2. D-Fructose 6-phosphate:D-glyceraldehyde-3-phosphate glycolaldehyde transferase, EC 2.2.1.1
   D-fructose-6-phosphate + Glyceraldehyde3-phosphate <-> D-Xylulose5-phosphate + D-Erythrose4-phosphate  (cytosol)
   Genes: 525362_._3_._peg_._1900

3. Sedoheptulose 1,7-bisphosphate 1-phosphohydrolase, EC 3.1.3.11, 3.1.3.37
   H2O + Sedoheptulose 1,7-bisphosphate -> Phosphate + Sedoheptulose7-phosphate  (cytosol)
   Genes: 525362_._3_._peg_._1751

4. D-fructose-6-phosphate D-erythrose-4-phosphate-lyase (adding phosphate; acetyl-phosphate-forming), EC 4.1.2.22
   Phosphate + D-fructose-6-phosphate -> H2O + Acetylphosphate + D-Erythrose4-phosphate  (cytosol)
   Genes: 525362_._3_._peg_._218

Genes: 525362_._3_._peg_._399, 525362_._3_._peg_._1751, 525362_._3_._peg_._218, 525362_._3_._peg_._1900

Subsystem: Carbon fixation in photosynthetic organisms